PS_utrecht_gapfilled_RCH2-TRHL-2 (NJPBioInfoProjects/bf768_final_project_psimiae_database): Transport, Outer Membrane Porin
Organism: an organism or community that the file does not name
5 reactions and 5 genes.
The model file names no subsystems; reactions are grouped by the subsystem or pathway that their identifiers have in BiGG, VMH, KEGG or MetaCyc, so a group may be only a fragment of its pathway.

- O2 [extracellular space] => O2 [cytosol]. O2 transport via diffusion, no gene assigned.
- CO2 [extracellular space] <=> CO2 [cytosol]. CO2 transporter via diffusion, no gene assigned.
- Cl- [cytosol] <=> Cl- [extracellular space]. chloride (Cl-1) transport via diffusion (extracellular to periplasm), encoded by PS417_12865 or PS417_12865.
- Mg [cytosol] <=> Mg [extracellular space]. magnesium transport in/out via permease (no H+) (EC 1.A.35.-.-), encoded by PS417_21205 and PS417_12650 and PS417_24640 and PS417_21630.
- D-Fructose [extracellular space] => D-Fructose [cytosol]. D-fructose transport via diffusion (extracellular to periplasm), no gene assigned.

Genes: PS417_12865, PS417_21205, PS417_12650, PS417_24640, PS417_21630